# De Novo Triacylglycerol Biosynthesis TG(18:1(11Z)/18:1(11Z)/20:1(11Z)) (SMP0074856, PW075872)

Organism: Bos taurus
Category: Metabolic

## Description
A triglyceride (TG, triacylglycerol, TAG, or triacylglyceride) is an ester derived from glycerol and three fatty acids. Triglycerides are the main constituents of body fat in humans and other animals, as well as vegetable fat. They are also present in the blood to enable the bidirectional transference of adipose fat and blood glucose from the liver, and are a major component of human skin oils (Wikipedia). De novo biosynthesis of triglycerides is also known as the phosphatidic acid pathway, and it is mainly associated with the liver and adipose tissue. All membrane-localized enzymes are coloured dark green in the image. First, dihydroxyacetone phosphate (or glycerone phosphate) from glycolysis is used by the cytosolic enzyme glycerol-3-phosphate dehydrogenase [NAD(+)] to synthesize sn-glycerol 3-phosphate. Second, the mitochondrial outer membrane enzyme glycerol-3-phosphate acyltransferase esterifies an acyl-group to the sn-1 position of sn-glycerol 3-phosphate to form 1-acyl-sn-glycerol 3-phosphate (lysophosphatidic acid or LPA). The next three steps are localized to the endoplasmic reticulum membrane. The enzyme 1-acyl-sn-glycerol-3-phosphate acyltransferase converts LPA into phosphatidic acid (1,2-diacyl-sn-glycerol 3-phosphate) by esterifying an acyl-group to the sn-2 position of the glycerol backbone. Next, magnesium-dependent phosphatidate phosphatase catalyzes the conversion of phosphatidic acid into diacylglycerol. Last, the enzyme diacylglycerol O-acyltransferase synthesizes triacylglycerol from diacylglycerol and a fatty acyl-CoA.

## Reactions and transport
1. NADH + Dihydroxyacetone phosphate + Hydrogen Ion => NAD + Glycerol 3-phosphate; catalysed by Glycerol-3-phosphate dehydrogenase [NAD(+)], cytoplasmic (GPD1)
2. Glycerol 3-phosphate + cis-Vaccenoyl-CoA => Coenzyme A + LPA(18:1(11Z)/0:0); catalysed by Dihydroxyacetone phosphate acyltransferase (GNPAT)
3. Transport: LPA(18:1(11Z)/0:0) [Mitochondrial Outer Membrane] => LPA(18:1(11Z)/0:0) [Endoplasmic Reticulum Membrane]
4. LPA(18:1(11Z)/0:0) + cis-Vaccenoyl-CoA => Coenzyme A + PA(18:1(11Z)/18:1(11Z)); catalysed by 1-acyl-sn-glycerol-3-phosphate acyltransferase alpha (AGPAT1)
5. Water + PA(18:1(11Z)/18:1(11Z)) => Phosphate + DG(18:1(11Z)/18:1(11Z)/0:0); catalysed by Lipin 1 (LPIN1)
6. Gondoyl-CoA + DG(18:1(11Z)/18:1(11Z)/0:0) => Coenzyme A + TG(18:1(11Z)/18:1(11Z)/20:1(11Z)); catalysed by Diacylglycerol O-acyltransferase 1 (DGAT1)

## Linked pathways
Glycolysis via Dihydroxyacetone phosphate

## Proteins
Glycerol-3-phosphate dehydrogenase [NAD(+)], cytoplasmic (GPD1, Q5EA88); Dihydroxyacetone phosphate acyltransferase (GNPAT, A4IF87); Lipin 1 (LPIN1, E1BPE8); Diacylglycerol O-acyltransferase 1 (DGAT1, Q8MK44); 1-acyl-sn-glycerol-3-phosphate acyltransferase alpha (AGPAT1, Q95JH2)

## Metabolites
Coenzyme A; DG(18:1(11Z)/18:1(11Z)/0:0); Dihydroxyacetone phosphate; Glycerol 3-phosphate; Gondoyl-CoA; Hydrogen Ion; LPA(18:1(11Z)/0:0); NAD; NADH; PA(18:1(11Z)/18:1(11Z)); Phosphate; TG(18:1(11Z)/18:1(11Z)/20:1(11Z)); Water; cis-Vaccenoyl-CoA